One subsystem of Mycobacterium_fortuitum_subsp_fortuitum_DSM_46621 (opencobra/cobratoolbox), a genome-scale metabolic model of Mycolicibacterium fortuitum: 171 reactions and 112 genes.

- H+ [extracellular space] + meso-2,6-Diaminoheptanedioate [extracellular space] <-> H+ [cytosol] + meso-2,6-Diaminoheptanedioate [cytosol]. meso-2,6-Diaminoheptanedioate transport via proton symport, reversible, no gene assigned.
- H+ [extracellular space] + 3-Hydroxyphenylacetate [extracellular space] <-> H+ [cytosol] + 3-Hydroxyphenylacetate [cytosol]. 3-Hydroxyphenylacetate transport in via proton symport reversible, no gene assigned.
- H+ [extracellular space] + (3,4-dihydroxyphenyl)acetate [extracellular space] <-> H+ [cytosol] + (3,4-dihydroxyphenyl)acetate [cytosol]. (3,4-dihydroxyphenyl)acetate transport in via proton symport reversible, no gene assigned.
- H+ [extracellular space] + L-dopa [extracellular space] -> H+ [cytosol] + L-dopa [cytosol]. L-Dopa transport in via proton symport, no gene assigned.
- H+ [extracellular space] + 3-hydroxycinnamic acid [extracellular space] <-> H+ [cytosol] + 3-hydroxycinnamic acid [cytosol]. 3-hydroxycinnamic acid transport in via proton symport reversible, no gene assigned.
- H+ [extracellular space] + 3-methyl-2-oxopentanoate [extracellular space] <-> H+ [cytosol] + 3-methyl-2-oxopentanoate [cytosol]. 3-Methyl-2-oxopentanoate transport via proton symport reversible, no gene assigned.
- H+ [extracellular space] + 4-Aminobenzoate [extracellular space] -> H+ [cytosol] + 4-Aminobenzoate [cytosol]. 4-aminobenzoic acid transport via proton symport, no gene assigned.
- H+ [extracellular space] + 4-hydroxybenzoate [extracellular space] <-> H+ [cytosol] + 4-hydroxybenzoate [cytosol]. 4-Hydroxybenzoate transport via proton symport, no gene assigned.
- H+ [extracellular space] + (4-hydroxyphenyl)acetaldehyde [extracellular space] <-> H+ [cytosol] + (4-hydroxyphenyl)acetaldehyde [cytosol]. (4-hydroxyphenyl)acetaldehyde transport in via proton symport reversible, no gene assigned.
- H+ [extracellular space] + 5-hydroxy-L-tryptophan [extracellular space] -> H+ [cytosol] + 5-hydroxy-L-tryptophan [cytosol]. L-Dopa transport in via proton symport, no gene assigned.
- acetaldehyde [extracellular space] <-> acetaldehyde [cytosol]. acetaldehyde reversible transport, no gene assigned.
- N-acetyl-D-glucosamine [extracellular space] + Phosphoenolpyruvate [cytosol] -> N-acetyl-D-glucosamine 6-phosphate(2-) [cytosol] + pyruvate [cytosol]. N-Acetyl-D-glucosamine transport via PEP:Pyr PTS, encoded by g.25575.CDS.2534 and g.25575.CDS.2200 and g.25575.CDS.1324 and g.25575.CDS.1324.
- acetate [extracellular space] <-> acetate [cytosol]. acetate transporter, no gene assigned.
- H2O [cytosol] + ATP [cytosol] + Adenosylcobalamin [extracellular space] -> H+ [cytosol] + phosphate [cytosol] + ADP [cytosol] + Adenosylcobalamin [cytosol]. Adenosylcobalamin transport via ABC system, encoded by unknown genes and g.25575.CDS.4027.
- H2O [cytosol] + ATP [cytosol] + L-alanyl-L-aspartate [extracellular space] -> H+ [cytosol] + phosphate [cytosol] + ADP [cytosol] + L-alanyl-L-aspartate [cytosol]. L-alanyl-L-aspartate transport via ABC system, encoded by g.25575.CDS.4468 or g.25575.CDS.463 or g.25575.CDS.4149.
- H2O [cytosol] + ATP [cytosol] + L-alanyl-L-glutamine [extracellular space] -> H+ [cytosol] + phosphate [cytosol] + ADP [cytosol] + L-alanyl-L-glutamine [cytosol]. L-alanyl-L-glutamine transport via ABC system, encoded by g.25575.CDS.4468 or g.25575.CDS.463 or g.25575.CDS.4149.
- H2O [cytosol] + ATP [cytosol] + L-alanyl-L-glutamate [extracellular space] -> H+ [cytosol] + phosphate [cytosol] + ADP [cytosol] + L-alanyl-L-glutamate [cytosol]. L-alanyl-L-glutamate transport via ABC system, encoded by g.25575.CDS.4468 or g.25575.CDS.463 or g.25575.CDS.4149.
- H2O [cytosol] + ATP [cytosol] + L-alanylglycine [extracellular space] -> H+ [cytosol] + phosphate [cytosol] + ADP [cytosol] + L-alanylglycine [cytosol]. L-alanylglycine transport via ABC system, encoded by g.25575.CDS.4468 or g.25575.CDS.463 or g.25575.CDS.4149.
- H2O [cytosol] + ATP [cytosol] + L-alanyl-L-histidine [extracellular space] -> H+ [cytosol] + phosphate [cytosol] + ADP [cytosol] + L-alanyl-L-histidine [cytosol]. L-alanyl-L-histidine transport via ABC system, encoded by g.25575.CDS.4468 or g.25575.CDS.463 or g.25575.CDS.4149.
- H2O [cytosol] + ATP [cytosol] + L-alanyl-L-leucine [extracellular space] -> H+ [cytosol] + phosphate [cytosol] + ADP [cytosol] + L-alanyl-L-leucine [cytosol]. L-alanyl-L-leucine transport via ABC system, encoded by g.25575.CDS.4468 or g.25575.CDS.463 or g.25575.CDS.4149.
- H2O [cytosol] + ATP [cytosol] + L-alanyl-L-threonine [extracellular space] -> H+ [cytosol] + phosphate [cytosol] + ADP [cytosol] + L-alanyl-L-threonine [cytosol]. L-alanyl-L-threonine transport via ABC system, encoded by g.25575.CDS.4468 or g.25575.CDS.463 or g.25575.CDS.4149.
- H+ [extracellular space] + L-alanine [extracellular space] <-> H+ [cytosol] + L-alanine [cytosol]. L-alanine reversible transport via proton symport, no gene assigned.
- H+ [extracellular space] + Allantoin [extracellular space] <-> H+ [cytosol] + Allantoin [cytosol]. Allatoin transport in via proton symport, encoded by g.25575.CDS.77 or g.25575.CDS.3221 or g.25575.CDS.2086.
- D-Arabinose [extracellular space] <-> D-Arabinose [cytosol]. D-arabinose reversible transport, encoded by unknown gene.
- Phosphoenolpyruvate [cytosol] + Arbutin [extracellular space] -> pyruvate [cytosol] + Arbutin 6-phosphate [cytosol]. arbutin transport via PEP:Pyr PTS, encoded by unknown genes and g.25575.CDS.2200 and g.25575.CDS.2534 and unknown gene.
- H2O [cytosol] + ATP [cytosol] + L-arabinose [extracellular space] -> H+ [cytosol] + phosphate [cytosol] + L-arabinose [cytosol] + ADP [cytosol]. L-arabinose transport via ABC system (EC 3.6.3.17), encoded by unknown genes and g.25575.CDS.170.
- H+ [extracellular space] + L-argininium(1+) [extracellular space] <-> H+ [cytosol] + L-argininium(1+) [cytosol]. L-arganine reversible transport via proton symport, no gene assigned.
- H+ [extracellular space] + Arsenobetaine [extracellular space] <-> H+ [cytosol] + Arsenobetaine [cytosol]. arsenobetaine transport in via proton symport, encoded by g.25575.CDS.4477.
- H+ [extracellular space] + L-asparagine [extracellular space] <-> H+ [cytosol] + L-asparagine [cytosol]. L-asparagine reversible transport via proton symport, no gene assigned.
- arsenite [extracellular space] <-> arsenite [cytosol]. arsenite transport via diffusion, encoded by g.25575.CDS.4645.
- arsenate [extracellular space] <-> arsenate [cytosol]. Arsenate transport via permease, encoded by g.25575.CDS.4645.
- H+ [extracellular space] + L-aspartate(1-) [extracellular space] <-> H+ [cytosol] + L-aspartate(1-) [cytosol]. L-aspartate reversible transport via proton symport, no gene assigned.
- H2O [cytosol] + ATP [cytosol] + butanesulfonate [extracellular space] -> H+ [cytosol] + phosphate [cytosol] + ADP [cytosol] + butanesulfonate [cytosol]. butanesulfonate transport via ABC system, encoded by (g.25575.CDS.4229 or g.25575.CDS.5169) and (g.25575.CDS.5299 or g.25575.CDS.4890 or g.25575.CDS.3357) and g.25575.CDS.4605.
- H+ [cytosol] + calcium(2+) [extracellular space] -> H+ [extracellular space] + calcium(2+) [cytosol]. Calcium transport via proton antiport, irreversible, encoded by unknown gene.
- H2O [cytosol] + ATP [cytosol] + Cob(I)alamin [extracellular space] -> H+ [cytosol] + phosphate [cytosol] + ADP [cytosol] + Cob(I)alamin [cytosol]. Cob(1)alamin transport via ABC system (EC 3.6.3.33), encoded by g.25575.CDS.4027 and unknown genes.
- H2O [cytosol] + ATP [cytosol] + Cob(II)alamin [extracellular space] -> H+ [cytosol] + phosphate [cytosol] + ADP [cytosol] + Cob(II)alamin [cytosol]. Cob(II)alamin transport via ABC system, encoded by unknown gene and g.25575.CDS.4027 and unknown gene.
- H2O [cytosol] + ATP [cytosol] + Cadmium [cytosol] -> H+ [cytosol] + phosphate [cytosol] + ADP [cytosol] + Cadmium [extracellular space]. cadmium transport out via ABC system (EC 3.6.3.3, 3.6.3.46), encoded by g.25575.CDS.442 or g.25575.CDS.4807 or g.25575.CDS.683 or g.25575.CDS.277 or g.25575.CDS.5982.
- H+ [extracellular space] + Cadmium [cytosol] + potassium [extracellular space] <-> H+ [cytosol] + Cadmium [extracellular space] + potassium [cytosol]. cadmium transport out via antiport, reversible, encoded by g.25575.CDS.2613.
- potassium [extracellular space] <-> potassium [cytosol]. potassium transport via uniport reversible (facilitated diffusion), encoded by g.25575.CDS.1348 or g.25575.CDS.5103.
- H+ [extracellular space] + potassium [cytosol] -> H+ [cytosol] + potassium [extracellular space]. potassium proton antiporter irreversible, encoded by g.25575.CDS.2004 or g.25575.CDS.1788 or g.25575.CDS.2161.
- H2O [cytosol] + ATP [cytosol] + potassium [extracellular space] -> H+ [extracellular space] + phosphate [cytosol] + ADP [cytosol] + potassium [cytosol]. H+/K+ gastric/non-gastric P-ATPase and ABC ATPase (EC 3.6.3.10, 3.6.3.12), encoded by g.25575.CDS.4392 or g.25575.CDS.4780 or g.25575.CDS.4170.
- H+ [extracellular space] + potassium [extracellular space] + Zinc [cytosol] <-> H+ [cytosol] + potassium [cytosol] + Zinc [extracellular space]. Zinc transport out via antiport, encoded by g.25575.CDS.2613.
- H2O [cytosol] + ATP [cytosol] + Zinc [extracellular space] -> H+ [cytosol] + phosphate [cytosol] + ADP [cytosol] + Zinc [cytosol]. zinc transport via ABC system (EC 3.6.3.5), encoded by g.25575.CDS.5659 and g.25575.CDS.5176 and g.25575.CDS.5744.
- H2O [cytosol] + ATP [cytosol] + L-cysteinylglycine [extracellular space] -> H+ [cytosol] + phosphate [cytosol] + ADP [cytosol] + L-cysteinylglycine [cytosol]. L-cysteinylglycine transport via ABC system, encoded by g.25575.CDS.4468 or g.25575.CDS.463 or g.25575.CDS.4149.
- CO2 [extracellular space] <-> CO2 [cytosol]. CO2 transporter via diffusion, encoded by unknown gene.
- Co2+ [cytosol] <-> Co2+ [extracellular space]. cobalt transport in/out via permease (no H+), encoded by g.25575.CDS.4077 or g.25575.CDS.1623.
- H+ [extracellular space] + cytosine [extracellular space] <-> H+ [cytosol] + cytosine [cytosol]. cytosine transport inout via proton symporter, encoded by g.25575.CDS.2086 or g.25575.CDS.3221 or g.25575.CDS.77.
- H+ [extracellular space] + L-cysteine [extracellular space] <-> H+ [cytosol] + L-cysteine [cytosol]. L-cysteine reversible transport via proton symport, no gene assigned.
- H+ [extracellular space] + D-alanine [extracellular space] <-> H+ [cytosol] + D-alanine [cytosol]. D-alanine transport via proton symport, encoded by g.25575.CDS.516 or (unknown gene and g.25575.CDS.516).
- H+ [extracellular space] + Deoxycytidine [extracellular space] <-> H+ [cytosol] + Deoxycytidine [cytosol]. deoxycytidine transport in via proton symport reversible, no gene assigned.
- H+ [extracellular space] + 2,3-dihydroxicinnamic acid [extracellular space] <-> H+ [cytosol] + 2,3-dihydroxicinnamic acid [cytosol]. 2,3-dihydroxicinnamic acid transport in via proton symport reversible, no gene assigned.
- H+ [extracellular space] + 3-(2,3-Dihydroxyphenyl)propanoate [extracellular space] <-> H+ [cytosol] + 3-(2,3-Dihydroxyphenyl)propanoate [cytosol]. 3-(2,3-Dihydroxyphenyl)propanoate transport in via proton symport reversible, no gene assigned.
- H+ [cytosol] + dopaminium(1+) [cytosol] -> H+ [extracellular space] + dopaminium(1+) [extracellular space]. Dopamine transport out via proton symport, no gene assigned.
- H+ [extracellular space] + D-serine [extracellular space] <-> H+ [cytosol] + D-serine [cytosol]. d_Serine transport via proton symport, encoded by g.25575.CDS.516.
- H+ [extracellular space] + etha [extracellular space] -> H+ [cytosol] + Ethanolamine [cytosol]. Ethanolamine transport in via proton symport, encoded by g.25575.CDS.5286.
- H2O [cytosol] + ATP [cytosol] + ethanesulfonate [extracellular space] -> H+ [cytosol] + phosphate [cytosol] + ADP [cytosol] + ethanesulfonate [cytosol]. ethanesulfonate transport via ABC system, encoded by (g.25575.CDS.4229 or g.25575.CDS.5169) and g.25575.CDS.4605 and (g.25575.CDS.3357 or g.25575.CDS.4890 or g.25575.CDS.5299).
- ethanol [extracellular space] <-> ethanol [cytosol]. ethanol reversible transport, no gene assigned.
- H2O [cytosol] + ATP [cytosol] + Fe2+ [extracellular space] -> H+ [cytosol] + phosphate [cytosol] + ADP [cytosol] + Fe2+ [cytosol]. iron (II) transport via ABC system, no gene assigned.
- H+ + NAD+ + 2 Fe2+ <-> NADH + 2 Fe3+ in the cytosol. Fe2 NAD oxidoreductase, encoded by g.25575.CDS.2259 or g.25575.CDS.5008.
- H2O [cytosol] + ATP [cytosol] + Fe3+ [extracellular space] -> H+ [cytosol] + phosphate [cytosol] + ADP [cytosol] + Fe3+ [cytosol]. iron (III) transport via ABC system (EC 3.6.3.30), encoded by unknown gene.
- Fe3+ [extracellular space] -> Fe3+ [cytosol]. iron III transport, encoded by g.25575.CDS.4635 and (g.25575.CDS.4550 or g.25575.CDS.2549).
- H2O [cytosol] + ATP [cytosol] + 2 Citrate [extracellular space] + Fe3+ [extracellular space] -> H+ [cytosol] + phosphate [cytosol] + ADP [cytosol] + 2 Citrate [cytosol] + Fe3+ [cytosol]. iron (III) dicitrate transport via ABC system, encoded by g.25575.CDS.832 or g.25575.CDS.4126.
- Phosphoenolpyruvate [cytosol] + D-Fructose [extracellular space] -> pyruvate [cytosol] + D-Fructose 1-phosphate [cytosol]. D-fructose transport via PEP:Pyr PTS, encoded by g.25575.CDS.2550 and g.25575.CDS.2200 and g.25575.CDS.2550 and g.25575.CDS.2534 and g.25575.CDS.2550.
- Phosphoenolpyruvate [cytosol] + galactitol [extracellular space] -> pyruvate [cytosol] + Galactitol 1-phosphate [cytosol]. Galactitol transport via PEP:Pyr PTS, encoded by unknown genes and g.25575.CDS.2534 and unknown gene and g.25575.CDS.2200.
- Phosphoenolpyruvate [cytosol] + D-Glucosamine [extracellular space] -> pyruvate [cytosol] + D-Glucosamine 6-phosphate [cytosol]. D-glucosamine transport via PEP:Pyr PTS, encoded by g.25575.CDS.2534 and g.25575.CDS.2200.
- glycolaldehyde [extracellular space] <-> glycolaldehyde [cytosol]. Glycoaldehydye reversible transport, no gene assigned.
- H2O [cytosol] + ATP [cytosol] + D-glucose [extracellular space] -> H+ [cytosol] + phosphate [cytosol] + ADP [cytosol] + D-glucose [cytosol]. D-glucose transport via ABC system (EC 3.6.3.17), encoded by g.25575.CDS.170 and unknown genes.
- Phosphoenolpyruvate [cytosol] + D-glucose [extracellular space] -> pyruvate [cytosol] + D-Glucose 6-phosphate [cytosol]. D-glucose transport via PEP:Pyr PTS, encoded by unknown gene and g.25575.CDS.2534 and unknown genes and g.25575.CDS.2200.
- H+ [extracellular space] + D-glucose [extracellular space] -> H+ [cytosol] + D-glucose [cytosol]. D-glucose transport in via proton symport, encoded by g.25575.CDS.421.
- H2O [cytosol] + ATP [cytosol] + L-glutamine [extracellular space] -> H+ [cytosol] + phosphate [cytosol] + ADP [cytosol] + L-glutamine [cytosol]. L-glutamine transport via ABC system (EC 3.6.3.21), encoded by unknown genes and g.25575.CDS.5960.
- H+ [extracellular space] + L-glutamine [extracellular space] <-> H+ [cytosol] + L-glutamine [cytosol]. L-glutamine reversible transport via proton symport, no gene assigned.
- H+ [extracellular space] + L-glutamate(1-) [extracellular space] <-> H+ [cytosol] + L-glutamate(1-) [cytosol]. L-glutamate transport via proton symport, reversible, no gene assigned.
- H2O [cytosol] + ATP [cytosol] + Glycyl-L-asparagine [extracellular space] -> H+ [cytosol] + phosphate [cytosol] + ADP [cytosol] + Glycyl-L-asparagine [cytosol]. Glycyl-L-asparagine transport via ABC system, encoded by g.25575.CDS.4468 or g.25575.CDS.463 or g.25575.CDS.4149.
- H2O [cytosol] + ATP [cytosol] + Glycyl-L-aspartate [extracellular space] -> H+ [cytosol] + phosphate [cytosol] + ADP [cytosol] + Glycyl-L-aspartate [cytosol]. Glycyl-L-aspartate transport via ABC system, encoded by g.25575.CDS.4468 or g.25575.CDS.463 or g.25575.CDS.4149.
- H2O [cytosol] + ATP [cytosol] + glycine betaine [extracellular space] -> H+ [cytosol] + phosphate [cytosol] + ADP [cytosol] + glycine betaine [cytosol]. Glycine betaine transport via ABC system, encoded by g.25575.CDS.3081 or g.25575.CDS.5081 or g.25575.CDS.3274.
- H+ [extracellular space] + glycine betaine [extracellular space] <-> H+ [cytosol] + glycine betaine [cytosol]. Glycine betaine transport via proton symport, reversible, encoded by g.25575.CDS.4477.
- H2O [cytosol] + ATP [cytosol] + Glycerol 3-phosphate [extracellular space] -> H+ [cytosol] + phosphate [cytosol] + ADP [cytosol] + Glycerol 3-phosphate [cytosol]. sn-Glycerol 3-phosphate transport via ABC system (EC 3.6.3.20), encoded by g.25575.CDS.4148.
- H+ [extracellular space] + Glycerol 3-phosphate [extracellular space] <-> H+ [cytosol] + Glycerol 3-phosphate [cytosol]. glycerol-3-phosphate transport in via proton symport, encoded by g.25575.CDS.5560.
- H2O [cytosol] + ATP [cytosol] + Gly-Cys [extracellular space] -> H+ [cytosol] + phosphate [cytosol] + ADP [cytosol] + Gly-Cys [cytosol]. Gly-Cys ABC transporter, encoded by g.25575.CDS.4468 or g.25575.CDS.463 or g.25575.CDS.4149.
- Glycerol [cytosol] <-> Glycerol [extracellular space]. glycerol transport via channel, no gene assigned.
- H2O [cytosol] + ATP [cytosol] + Glycyl-L-glutamine [extracellular space] -> H+ [cytosol] + phosphate [cytosol] + ADP [cytosol] + Glycyl-L-glutamine [cytosol]. Glycyl-L-glutamine transport via ABC system, encoded by g.25575.CDS.4468 or g.25575.CDS.463 or g.25575.CDS.4149.
- H2O [cytosol] + ATP [cytosol] + Glycyl-L-glutamate [extracellular space] -> H+ [cytosol] + phosphate [cytosol] + ADP [cytosol] + Glycyl-L-glutamate [cytosol]. Glycyl-L-glutamate transport via ABC system, encoded by g.25575.CDS.4468 or g.25575.CDS.463 or g.25575.CDS.4149.
- H+ [extracellular space] + Glycylleucine [extracellular space] -> H+ [cytosol] + Glycylleucine [cytosol]. transport of Glycylleucine by the apical PEPT1 amino acid transporters across the brush border cells of the enterocytes of the intestine and renal cells, encoded by g.25575.CDS.4468 or g.25575.CDS.463 or g.25575.CDS.4149.
- H2O [cytosol] + ATP [cytosol] + Glycyl-L-methionine [extracellular space] -> H+ [cytosol] + phosphate [cytosol] + ADP [cytosol] + Glycyl-L-methionine [cytosol]. Glycyl-L-methionine transport via ABC system, encoded by g.25575.CDS.4468 or g.25575.CDS.463 or g.25575.CDS.4149.
- H2O [cytosol] + ATP [cytosol] + Glycylphenylalanine [extracellular space] -> H+ [cytosol] + phosphate [cytosol] + ADP [cytosol] + Glycylphenylalanine [cytosol]. Glycyl-L-phenylalanine transport via ABC system, encoded by g.25575.CDS.4468 or g.25575.CDS.463 or g.25575.CDS.4149.
- H2O [cytosol] + ATP [cytosol] + Glycylproline [extracellular space] -> H+ [cytosol] + phosphate [cytosol] + ADP [cytosol] + Glycylproline [cytosol]. Glycyl-L-proline transport via ABC system, encoded by g.25575.CDS.4468 or g.25575.CDS.463 or g.25575.CDS.4149.
- H2O [cytosol] + ATP [cytosol] + Glycyl-L-tyrosine [extracellular space] -> H+ [cytosol] + phosphate [cytosol] + ADP [cytosol] + Glycyl-L-tyrosine [cytosol]. Glycyl-L-tyrosine transport via ABC system, encoded by g.25575.CDS.4468 or g.25575.CDS.463 or g.25575.CDS.4149.
- H+ [extracellular space] + Glycine [extracellular space] <-> H+ [cytosol] + Glycine [cytosol]. glycine reversible transport via proton symport, encoded by g.25575.CDS.516.
- Reduced glutathione [extracellular space] -> Reduced glutathione [cytosol]. glutathione transport, no gene assigned.
- H+ [extracellular space] + Guanine [extracellular space] -> H+ [cytosol] + Guanine [cytosol]. guanine transport in via proton symport, no gene assigned.
- H2O [extracellular space] <-> H2O [cytosol]. H2O transport via diffusion, encoded by unknown gene.
- Hydrogen sulfide [extracellular space] <-> Hydrogen sulfide [cytosol]. h2s transport (diffusion), no gene assigned.
- H2O [cytosol] + ATP [cytosol] + Protoheme [extracellular space] -> H+ [cytosol] + phosphate [cytosol] + ADP [cytosol] + Protoheme [cytosol]. Heme transport via ABC system (EC 3.6.3.41), no gene assigned.
- H2O [cytosol] + ATP [cytosol] + hexanesulfonate [extracellular space] -> H+ [cytosol] + phosphate [cytosol] + ADP [cytosol] + hexanesulfonate [cytosol]. hexanesulfonate transport via ABC system, encoded by (g.25575.CDS.4229 or g.25575.CDS.5169) and (g.25575.CDS.4890 or g.25575.CDS.5299 or g.25575.CDS.3357) and g.25575.CDS.4605.
- H2O [cytosol] + ATP [cytosol] + Hg2+ [cytosol] -> H+ [cytosol] + phosphate [cytosol] + ADP [cytosol] + Hg2+ [extracellular space]. Mercury (Hg+2) ABC transporter, encoded by g.25575.CDS.5982 or g.25575.CDS.277 or g.25575.CDS.683 or g.25575.CDS.442 or g.25575.CDS.4807.
- H+ [cytosol] + histamium [cytosol] -> H+ [extracellular space] + histamium [extracellular space]. Histamine transport out via proton symport, no gene assigned.
- H+ [extracellular space] + L-histidine [extracellular space] <-> H+ [cytosol] + L-histidine [cytosol]. L-histidine reversible transport via proton symport, no gene assigned.
- H+ [extracellular space] + 3-(3-hydroxy-phenyl)propionate [extracellular space] <-> H+ [cytosol] + 3-(3-hydroxy-phenyl)propionate [cytosol]. 3-(3-hydroxy-phenyl)propionate transport in via proton symport reversible, no gene assigned.
- Hypoxanthine [extracellular space] <-> Hypoxanthine [cytosol]. Hypoxanthine transport, encoded by g.25575.CDS.4010.
- H2O [cytosol] + ATP [cytosol] + L-isoleucine [extracellular space] -> H+ [cytosol] + phosphate [cytosol] + ADP [cytosol] + L-isoleucine [cytosol]. L-isoleucine transport via ABC system, encoded by g.25575.CDS.5528 or g.25575.CDS.5021 or g.25575.CDS.5288 or g.25575.CDS.5647 or g.25575.CDS.5391.
- H+ [extracellular space] + L-isoleucine [extracellular space] <-> H+ [cytosol] + L-isoleucine [cytosol]. L-isoleucine reversible transport via proton symport, encoded by g.25575.CDS.4972.
- H+ [extracellular space] + indole-3-acetate [extracellular space] <-> H+ [cytosol] + indole-3-acetate [cytosol]. Indole-3-acetate transport in via proton symport reversible, no gene assigned.
- H2O [cytosol] + ATP [cytosol] + Isethionic acid [extracellular space] -> H+ [cytosol] + phosphate [cytosol] + ADP [cytosol] + Isethionic acid [cytosol]. isethionate transport via ABC system, encoded by (g.25575.CDS.5169 or g.25575.CDS.4229) and g.25575.CDS.4605 and (g.25575.CDS.3357 or g.25575.CDS.4890 or g.25575.CDS.5299).
- H2O [cytosol] + ATP [cytosol] + L-cysteate(1-) [extracellular space] -> H+ [cytosol] + phosphate [cytosol] + ADP [cytosol] + L-cysteate(1-) [cytosol]. L-cysteate transport via ABC system, encoded by (g.25575.CDS.4229 or g.25575.CDS.5169) and (g.25575.CDS.3357 or g.25575.CDS.4890 or g.25575.CDS.5299) and g.25575.CDS.4605.
- H2O [cytosol] + ATP [cytosol] + L-leucine [extracellular space] -> H+ [cytosol] + phosphate [cytosol] + ADP [cytosol] + L-leucine [cytosol]. L-leucine transport via ABC system, encoded by g.25575.CDS.5528 or g.25575.CDS.5021 or g.25575.CDS.5288 or g.25575.CDS.5647 or g.25575.CDS.5391.
- H+ [extracellular space] + L-leucine [extracellular space] <-> H+ [cytosol] + L-leucine [cytosol]. L-leucine reversible transport via proton symport, encoded by g.25575.CDS.4972.
- H+ [extracellular space] + L-lysinium(1+) [cytosol] <-> H+ [cytosol] + L-lysinium(1+) [extracellular space]. L-lysine transport out via proton antiport reversible, encoded by g.25575.CDS.4008.
- H2O [cytosol] + ATP [cytosol] + Maltohexaose [extracellular space] -> H+ [cytosol] + phosphate [cytosol] + ADP [cytosol] + Maltohexaose [cytosol]. maltohexaose transport via ABC system, encoded by g.25575.CDS.4967 or g.25575.CDS.4377.
- H2O [cytosol] + ATP [cytosol] + maltotriose [extracellular space] -> H+ [cytosol] + phosphate [cytosol] + ADP [cytosol] + maltotriose [cytosol]. Maltotriose transport via ABC system (EC 3.6.3), encoded by unknown gene and g.25575.CDS.4377 and g.25575.CDS.4967 and unknown gene.
- H2O [cytosol] + ATP [cytosol] + Maltose [extracellular space] -> H+ [cytosol] + phosphate [cytosol] + ADP [cytosol] + Maltose [cytosol]. maltose transport via ABC system (EC 3.6.3.19), encoded by (g.25575.CDS.170 and unknown genes or (g.25575.CDS.4967 and unknown gene and g.25575.CDS.4377).
- Phosphoenolpyruvate [cytosol] + Maltose [extracellular space] -> pyruvate [cytosol] + Maltose 6-phosphate [cytosol]. maltose transport via PEP:Pyr PTS, encoded by g.25575.CDS.2200 and unknown gene and g.25575.CDS.2534 and unknown gene.
- Phosphoenolpyruvate [cytosol] + D-Mannose [extracellular space] -> pyruvate [cytosol] + D-Mannose 6-phosphate [cytosol]. D-mannose transport via PEP:Pyr PTS, encoded by unknown gene and g.25575.CDS.2200 and unknown gene and g.25575.CDS.2534 and unknown gene.
- H+ [extracellular space] + D-Mannose [extracellular space] <-> H+ [cytosol] + D-Mannose [cytosol]. D-mannose transport in via proton symport reversible, encoded by g.25575.CDS.421.
- H2O [cytosol] + ATP [cytosol] + L-methionyl-L-alanine [extracellular space] -> H+ [cytosol] + phosphate [cytosol] + ADP [cytosol] + L-methionyl-L-alanine [cytosol]. L-methionyl-L-alanine transport via ABC system, encoded by g.25575.CDS.4468 or g.25575.CDS.463 or g.25575.CDS.4149.
- Reduced thioredoxin + L-Methionine Sulfoxide <-> H2O + Oxidized thioredoxin + L-methionine in the cytosol. L-methionine-S-oxide reductase, reversible, encoded by g.25575.CDS.5458.
- H+ [extracellular space] + L-methionine [extracellular space] <-> H+ [cytosol] + L-methionine [cytosol]. L-methionine reversible transport via proton symport, no gene assigned.
- Phosphoenolpyruvate [cytosol] + D-Mannitol [extracellular space] -> pyruvate [cytosol] + D-Mannitol 1-phosphate [cytosol]. mannitol transport via PEP:Pyr PTS, encoded by unknown gene and g.25575.CDS.2200 and unknown gene and g.25575.CDS.2534 and unknown gene.
- H+ [extracellular space] + Mn2+ [extracellular space] -> H+ [cytosol] + Mn2+ [cytosol]. manganese transport in via proton symport, encoded by g.25575.CDS.3838 or g.25575.CDS.206.
- H2O [cytosol] + ATP [cytosol] + 3-(n-Morpholino)Propanesulfonic Acid [extracellular space] -> H+ [cytosol] + phosphate [cytosol] + ADP [cytosol] + 3-(n-Morpholino)Propanesulfonic Acid [cytosol]. MOPS transport via ABC system, encoded by (g.25575.CDS.5169 or g.25575.CDS.4229) and (g.25575.CDS.5299 or g.25575.CDS.4890 or g.25575.CDS.3357) and g.25575.CDS.4605.
- H2O [cytosol] + ATP [cytosol] + methanesulfonate [extracellular space] -> H+ [cytosol] + phosphate [cytosol] + ADP [cytosol] + methanesulfonate [cytosol]. methanesulfonate transport via ABC system (periplasm), encoded by (g.25575.CDS.5169 or g.25575.CDS.4229) and g.25575.CDS.4605 and (g.25575.CDS.3357 or g.25575.CDS.4890 or g.25575.CDS.5299).
- H+ [cytosol] + Nicotinate [cytosol] <-> H+ [extracellular space] + Nicotinate [extracellular space]. Nicotinic acid transport by proton symport reversible, no gene assigned.
- H+ [extracellular space] + Sodium [cytosol] <-> H+ [cytosol] + Sodium [extracellular space]. sodium proton antiporter (H:NA is 1:1), encoded by g.25575.CDS.2858 or (g.25575.CDS.3797 or g.25575.CDS.2568 or g.25575.CDS.329) or (unknown gene and (g.25575.CDS.329 or g.25575.CDS.2568 or g.25575.CDS.3797)).
- Ammonium [extracellular space] <-> Ammonium [cytosol]. NH4tb, encoded by g.25575.CDS.5598 or g.25575.CDS.2227 or g.25575.CDS.635.
- H2O [cytosol] + ATP [cytosol] + nickel [extracellular space] -> H+ [cytosol] + phosphate [cytosol] + ADP [cytosol] + nickel [cytosol]. nickel transport via ABC system (EC 3.6.3.24), encoded by g.25575.CDS.3915.
- NMN [extracellular space] -> NMN [cytosol]. NMN permease, encoded by g.25575.CDS.4980 or g.25575.CDS.4461.
- H+ [extracellular space] + Nitrite [extracellular space] <-> H+ [cytosol] + Nitrite [cytosol]. nitrite transport in via proton symport, reversible, encoded by g.25575.CDS.3596 or g.25575.CDS.2168 or g.25575.CDS.1517.
- H+ [extracellular space] + Nitrate [extracellular space] -> H+ [cytosol] + Nitrate [cytosol]. nitrate transport in via proton symport, encoded by g.25575.CDS.3596 or g.25575.CDS.2168 or g.25575.CDS.1517.
- O2 [extracellular space] <-> O2 [cytosol]. o2 transport (diffusion), encoded by unknown gene.
- H+ [extracellular space] + octadecanoate (n-C18:0) [extracellular space] -> H+ [cytosol] + octadecanoate (n-C18:0) [cytosol]. Octadecanoate transport via proton symport, encoded by unknown gene.
- H2O [cytosol] + ATP [cytosol] + Lead [cytosol] -> H+ [cytosol] + phosphate [cytosol] + ADP [cytosol] + Lead [extracellular space]. Lead (Pb+2) ABC transporter, encoded by g.25575.CDS.5982 or g.25575.CDS.277 or g.25575.CDS.683 or g.25575.CDS.442 or g.25575.CDS.4807.
- H+ [extracellular space] + L-phenylalanine [extracellular space] <-> H+ [cytosol] + L-phenylalanine [cytosol]. L-phenylalanine reversible transport via proton symport, encoded by g.25575.CDS.5531 and unknown gene.
- H2O [cytosol] + ATP [cytosol] + phosphate [extracellular space] -> H+ [cytosol] + 2 phosphate [cytosol] + ADP [cytosol]. phosphate transport via ABC system (EC 3.6.3.27), encoded by g.25575.CDS.3629 and g.25575.CDS.3285 and g.25575.CDS.3700 and g.25575.CDS.3748.
- H+ [extracellular space] + phosphate [extracellular space] <-> H+ [cytosol] + phosphate [cytosol]. PIt6b, encoded by g.25575.CDS.5551 or g.25575.CDS.5666.
- H+ [cytosol] + Diphosphate [cytosol] -> H+ [extracellular space] + Diphosphate [extracellular space]. Diphosphate export via proton symport, encoded by g.25575.CDS.5666 or g.25575.CDS.5551.
- H2O [cytosol] + ATP [cytosol] + L-proline [extracellular space] -> H+ [cytosol] + phosphate [cytosol] + ADP [cytosol] + L-proline [cytosol]. L-proline transport via ABC system, encoded by g.25575.CDS.3081 or g.25575.CDS.5081.
- H+ [extracellular space] + L-proline [extracellular space] <-> H+ [cytosol] + L-proline [cytosol]. L-proline reversible transport via proton symport, no gene assigned.
- H2O [cytosol] + ATP [cytosol] + Putrescine [extracellular space] -> H+ [cytosol] + phosphate [cytosol] + ADP [cytosol] + Putrescine [cytosol]. Putrescine-ABC transport (EC 3.6.3.31), encoded by g.25575.CDS.2944 and unknown gene and g.25575.CDS.2306 and g.25575.CDS.3889 and g.25575.CDS.3814 and g.25575.CDS.3520 and g.25575.CDS.2753.
- H2O [cytosol] + ATP [cytosol] + Pyridoxamine [extracellular space] -> H+ [cytosol] + phosphate [cytosol] + ADP [cytosol] + Pyridoxamine [cytosol]. Pyridoxamine transport via ECF transporter, no gene assigned.
- H2O [cytosol] + ATP [cytosol] + Pyridoxine [extracellular space] -> H+ [cytosol] + phosphate [cytosol] + ADP [cytosol] + Pyridoxine [cytosol]. Pyridoxine transport via ECF transporter, no gene assigned.
- H2O [cytosol] + ATP [cytosol] + Pyridoxal [extracellular space] -> H+ [cytosol] + phosphate [cytosol] + ADP [cytosol] + Pyridoxal [cytosol]. Pyridoxal transport via ECF transporter, no gene assigned.
- Phosphoenolpyruvate [cytosol] + Salicin [extracellular space] -> pyruvate [cytosol] + Salicin 6-phosphate [cytosol]. salicin transport via PEP:Pyr PTS, encoded by unknown gene and g.25575.CDS.2534 and g.25575.CDS.2200 and unknown genes.
- Phosphoenolpyruvate [cytosol] + D-glucitol [extracellular space] -> pyruvate [cytosol] + D-Sorbitol 6-phosphate [cytosol]. D sorbitol transport via PEPPyr PTS, encoded by g.25575.CDS.2200 and g.25575.CDS.2534 and unknown genes.
- H+ [extracellular space] + L-serine [extracellular space] <-> H+ [cytosol] + L-serine [cytosol]. L-serine reversible transport via proton symport, encoded by g.25575.CDS.516.
- H+ [extracellular space] + sulfate [extracellular space] <-> H+ [cytosol] + sulfate [cytosol]. sulfate transport in via proton symport, encoded by g.25575.CDS.2052 or g.25575.CDS.3664.
- H2O [cytosol] + ATP [cytosol] + Spermidine [extracellular space] -> H+ [cytosol] + phosphate [cytosol] + ADP [cytosol] + Spermidine [cytosol]. spermidine transport via ABC system (EC 3.6.3.31), encoded by g.25575.CDS.2306 and unknown gene and g.25575.CDS.2944 and g.25575.CDS.3889 and g.25575.CDS.3520 and g.25575.CDS.3814 and g.25575.CDS.2753.
- H+ [cytosol] + serotonin(1+) [cytosol] -> H+ [extracellular space] + serotonin(1+) [extracellular space]. Dopamine transport out via proton symport, no gene assigned.
- H+ [extracellular space] + Succinate [extracellular space] <-> H+ [cytosol] + Succinate [cytosol]. succinate transport via proton symport, no gene assigned.
- Phosphoenolpyruvate [cytosol] + Sucrose [extracellular space] -> pyruvate [cytosol] + Sucrose 6-phosphate [cytosol]. sucrose transport via PEP:Pyr PTS, encoded by unknown genes and g.25575.CDS.2534 and g.25575.CDS.2200.
- H2O [cytosol] + ATP [cytosol] + sulfoacetate [extracellular space] -> H+ [cytosol] + phosphate [cytosol] + ADP [cytosol] + sulfoacetate [cytosol]. sulfoacetate transport via ABC system, encoded by (g.25575.CDS.5299 or g.25575.CDS.4890 or g.25575.CDS.3357) and g.25575.CDS.4605 and (g.25575.CDS.5169 or g.25575.CDS.4229).
- H2O [cytosol] + ATP [cytosol] + sulfate [extracellular space] -> H+ [cytosol] + phosphate [cytosol] + ADP [cytosol] + sulfate [cytosol]. sulfate transport via ABC system (EC 3.6.3.25), encoded by g.25575.CDS.2360 or (g.25575.CDS.598 and (g.25575.CDS.151 or g.25575.CDS.4826 or g.25575.CDS.4701) and g.25575.CDS.3548 and g.25575.CDS.255).
- H2O [cytosol] + ATP [cytosol] + Taurine [extracellular space] -> H+ [cytosol] + phosphate [cytosol] + ADP [cytosol] + Taurine [cytosol]. taurine transport via ABC system (EC 3.6.3.36), encoded by ((g.25575.CDS.5299 or g.25575.CDS.4890 or g.25575.CDS.3357) and g.25575.CDS.4605 and (g.25575.CDS.5169 or g.25575.CDS.4229)) or g.25575.CDS.3101 or g.25575.CDS.1641 or g.25575.CDS.3222.
- H2O [cytosol] + ATP [cytosol] + Thiamin [extracellular space] -> H+ [cytosol] + phosphate [cytosol] + ADP [cytosol] + Thiamin [cytosol]. thiamine transport via ABC system, encoded by unknown genes and g.25575.CDS.4995) or (unknown gene and g.25575.CDS.4585 and g.25575.CDS.4447).
- H+ [cytosol] + Thiamin [extracellular space] <-> H+ [extracellular space] + Thiamin [cytosol]. Thiamine transport in via proton  antiport, encoded by g.25575.CDS.3221 or g.25575.CDS.2086 or g.25575.CDS.77.
- H+ [extracellular space] + L-threonine [extracellular space] <-> H+ [cytosol] + L-threonine [cytosol]. L-threonine reversible transport via proton symport, no gene assigned.
- Phosphoenolpyruvate [cytosol] + Trehalose [extracellular space] -> pyruvate [cytosol] + alpha,alpha-Trehalose 6-phosphate [cytosol]. trehalose transport via PEP:Pyr PTS (EC 2.7.1.69), encoded by g.25575.CDS.2534 and unknown gene and g.25575.CDS.2200 and unknown gene.
- H+ [extracellular space] + L-tryptophan [extracellular space] <-> H+ [cytosol] + L-tryptophan [cytosol]. L-tryptophan reversible transport via proton symport, encoded by g.25575.CDS.5531.
- H+ [cytosol] + tryptaminium [cytosol] -> H+ [extracellular space] + tryptaminium [extracellular space]. Tryptamine transport out via proton symport, no gene assigned.
- H2O [cytosol] + ATP [cytosol] + thiosulfate(2-) [extracellular space] -> H+ [cytosol] + phosphate [cytosol] + ADP [cytosol] + thiosulfate(2-) [cytosol]. thiosulfate transport via ABC system (EC 3.6.3.25), encoded by g.25575.CDS.3548 or (g.25575.CDS.4826 or g.25575.CDS.151 or g.25575.CDS.4701).
- H+ [extracellular space] + tyraminium [extracellular space] <-> H+ [cytosol] + tyraminium [cytosol]. Tyramine transport in via proton symport reversible, no gene assigned.
- H+ [extracellular space] + L-tyrosine [extracellular space] <-> H+ [cytosol] + L-tyrosine [cytosol]. L-tyrosine reversible transport via proton symport, encoded by g.25575.CDS.5531.
- H+ [extracellular space] + uracil [extracellular space] <-> H+ [cytosol] + uracil [cytosol]. uracil transport in via proton symport reversible, encoded by (g.25575.CDS.3221 or g.25575.CDS.2086 or g.25575.CDS.77) or g.25575.CDS.1993.
- Urea [extracellular space] <-> Urea [cytosol]. Urea transport via facilitate diffusion, encoded by g.25575.CDS.4090.
- H2O [cytosol] + ATP [cytosol] + L-valine [extracellular space] -> H+ [cytosol] + phosphate [cytosol] + ADP [cytosol] + L-valine [cytosol]. L-valine transport via ABC system, encoded by g.25575.CDS.5528 or g.25575.CDS.5021 or g.25575.CDS.5288 or g.25575.CDS.5647 or g.25575.CDS.5391.
- H+ [extracellular space] + L-valine [extracellular space] <-> H+ [cytosol] + L-valine [cytosol]. L-valine reversible transport via proton symport, encoded by g.25575.CDS.4972.
- Chloride [extracellular space] <-> Chloride [cytosol]. Major Facilitator(MFS) TCDB:2.A.1.14.6, encoded by g.25575.CDS.1124.
- H2O [cytosol] + ATP [cytosol] + Cu2+ [extracellular space] -> H+ [cytosol] + phosphate [cytosol] + ADP [cytosol] + Cu2+ [cytosol]. Copper transport via ABC system (EC 3.6.3.4), encoded by g.25575.CDS.683 or g.25575.CDS.277 or g.25575.CDS.5982 or g.25575.CDS.442 or g.25575.CDS.4807.
- H2O [cytosol] + ATP [cytosol] + Cu2+ [cytosol] -> H+ [cytosol] + phosphate [cytosol] + ADP [cytosol] + Cu2+ [extracellular space]. Copper export via ATPase (EC 3.6.3, 3.6.3.4), encoded by g.25575.CDS.442 or g.25575.CDS.4807 or g.25575.CDS.683 or g.25575.CDS.277 or g.25575.CDS.5982.
- H2O [cytosol] + ATP [cytosol] + magnesium [extracellular space] -> H+ [cytosol] + phosphate [cytosol] + ADP [cytosol] + magnesium [cytosol]. magnesium transport via ABC system (EC 3.6.3.2), encoded by unknown gene.
- magnesium [cytosol] <-> magnesium [extracellular space]. magnesium transport in/out via permease (no H+), encoded by g.25575.CDS.4077 or g.25575.CDS.1623.
- propionate [cytosol] -> propionate [extracellular space]. propionate transporter, irreversible, no gene assigned.
- H+ [extracellular space] + propionate [extracellular space] -> H+ [cytosol] + propionate [cytosol]. propionate transport in via proton symport irreversible, no gene assigned.

Genes: g.25575.CDS.2534, g.25575.CDS.2200, g.25575.CDS.1324, g.25575.CDS.4027, g.25575.CDS.4468, g.25575.CDS.463, g.25575.CDS.4149, g.25575.CDS.77, g.25575.CDS.3221, g.25575.CDS.2086, g.25575.CDS.170, g.25575.CDS.4477, g.25575.CDS.4645, g.25575.CDS.4229, g.25575.CDS.5169, g.25575.CDS.5299, g.25575.CDS.4890, g.25575.CDS.3357, g.25575.CDS.4605, g.25575.CDS.442, g.25575.CDS.4807, g.25575.CDS.683, g.25575.CDS.277, g.25575.CDS.5982, g.25575.CDS.2613, g.25575.CDS.4077, g.25575.CDS.1623, g.25575.CDS.516, g.25575.CDS.5286, g.25575.CDS.2259, g.25575.CDS.5008, g.25575.CDS.4635, g.25575.CDS.4550, g.25575.CDS.2549, g.25575.CDS.832, g.25575.CDS.4126, g.25575.CDS.2550, g.25575.CDS.421, g.25575.CDS.5960, g.25575.CDS.3081, g.25575.CDS.5081, g.25575.CDS.3274, g.25575.CDS.4148, g.25575.CDS.5560, g.25575.CDS.4392, g.25575.CDS.4780, g.25575.CDS.4170, g.25575.CDS.4010, g.25575.CDS.5528, g.25575.CDS.5021, g.25575.CDS.5288, g.25575.CDS.5647, g.25575.CDS.5391, g.25575.CDS.4972, g.25575.CDS.1348, g.25575.CDS.5103, g.25575.CDS.2004, g.25575.CDS.1788, g.25575.CDS.2161, g.25575.CDS.4008, g.25575.CDS.4967, g.25575.CDS.4377, g.25575.CDS.5458, g.25575.CDS.3838, g.25575.CDS.206, g.25575.CDS.2858, g.25575.CDS.3797, g.25575.CDS.2568, g.25575.CDS.329, g.25575.CDS.5598, g.25575.CDS.2227, g.25575.CDS.635, g.25575.CDS.3915, g.25575.CDS.4980, g.25575.CDS.4461, g.25575.CDS.3596, g.25575.CDS.2168, g.25575.CDS.1517, g.25575.CDS.5531, g.25575.CDS.3629, g.25575.CDS.3285, g.25575.CDS.3700, g.25575.CDS.3748, g.25575.CDS.5551, g.25575.CDS.5666, g.25575.CDS.2944, g.25575.CDS.2306, g.25575.CDS.3889, g.25575.CDS.3814, g.25575.CDS.3520, g.25575.CDS.2753, g.25575.CDS.2052, g.25575.CDS.3664, g.25575.CDS.2360, g.25575.CDS.598, g.25575.CDS.151, g.25575.CDS.4826, g.25575.CDS.4701, g.25575.CDS.3548, g.25575.CDS.255, g.25575.CDS.3101, g.25575.CDS.1641, g.25575.CDS.3222, g.25575.CDS.4995, g.25575.CDS.4585, g.25575.CDS.4447, g.25575.CDS.1993, g.25575.CDS.4090, g.25575.CDS.5659, g.25575.CDS.5176, g.25575.CDS.5744, g.25575.CDS.1124

Subsystem: Transport, extracellular